One subsystem of AGORA2 Escherichia coli TW14301, a genome-scale metabolic model of Escherichia coli TW14301, version 2.01: 27 reactions and 17 genes.

1. oxidoreductase, EC 1.14.13.-
   2-Octaprenyl-3-methyl-6-methoxy-1,4-benzoquinone + NADPH + O2 => H2O + NADP+ + 2-Octaprenyl-3-methyl-5-hydroxy-6-methoxy-1,4-benzoquinone  (cytosol)
   Genes: 1005526.3.799_16.peg
   MetaNetX MNXR60025

2. 3-demethylubiquinone-9 3-o-methyltransferase, EC 2.1.1.64
   S-Adenosyl-L-methionine + 2-Octaprenyl-3-methyl-5-hydroxy-6-methoxy-1,4-benzoquinone <=> S-Adenosyl-L-homocysteine + Ubiquinone-8  (cytosol)
   Genes: 1005526.3.2919_11.peg or 1005526.3.2919_11.peg
   MetaNetX MNXR85363

3. S-adenosylmethione,2-demthylmenaquinone methyltransferase (menaquinone 7)
   S-Adenosyl-L-homocysteine + Menaquinol 7 + NADP+ => 2-Demethylmenaquinone 7 + S-Adenosyl-L-methionine + NADPH  (cytosol)
   MetaNetX MNXR93929

4. 1,4-dihydroxy-2-naphthoate polyprenyltransferase, EC 2.5.1.74
   2-Demethylmenaquinone 7 + CO2 + NADH + Diphosphate => 1,4-Dihydroxy-2-naphthoate + all-trans-Heptaprenyl diphosphate + NAD+  (cytosol)
   MetaNetX MNXR79883

5. 1,4-dihydroxy-2-naphthoate octaprenyltransferase
   1,4-Dihydroxy-2-naphthoate + all-trans-Octaprenyl diphosphate => 2-Demethylmenaquinone 8 + CO2 + H+ + Diphosphate  (cytosol)
   Genes: 1005526.3.4704.peg

6. S-adenosylmethione:2-demthylmenaquinone methyltransferase (menaquinone 8)
   2-Demethylmenaquinone 8 + S-Adenosyl-L-methionine <=> S-Adenosyl-L-homocysteine + H+ + Menaquinone 8  (cytosol)
   Genes: 1005526.3.4601.peg
   MetaNetX MNXR68360

7. 1,4-dihydroxy-2-naphthoate octaprenyltransferase, EC 2.5.1.74
   1,4-Dihydroxy-2-naphthoate + H+ + all-trans-Octaprenyl diphosphate => 2-Demethylmenaquinol 8 + CO2 + Diphosphate  (cytosol)
   MetaNetX MNXR55224

8. S-adenosylmethione:2-demthylmenaquinole methyltransferase (menaquinone 8), EC 2.1.1.163
   2-Demethylmenaquinol 8 + S-Adenosyl-L-methionine => S-Adenosyl-L-homocysteine + H+ + Menaquinol 8  (cytosol)
   MetaNetX MNXR710

9. 3-Dimethylubiquinonol 3-methyltransferase, EC 2.1.1.64
   2-Octaprenyl-3-methyl-5-hydroxy-6-methoxy-1,4-benzoquinol + S-Adenosyl-L-methionine => S-Adenosyl-L-homocysteine + H+ + Ubiquinol-8  (cytosol)
   MetaNetX MNXR1632

10. 2-octaprenyl-6-hydroxyphenol methylase, EC 2.1.1.222, 2.1.1.64
   2-Octaprenyl-6-hydroxyphenol + S-Adenosyl-L-methionine => 2-Octaprenyl-6-methoxyphenol + S-Adenosyl-L-homocysteine + H+  (cytosol)
   Genes: 1005526.3.2919_11.peg or 1005526.3.2919_11.peg
   MetaNetX MNXR3953

11. 2-octaprenyl-6-methoxyphenol hydroxylase, EC 1.14.13.-
   2-Octaprenyl-6-methoxyphenol + O2 => 2-Octaprenyl-6-methoxy-1,4-benzoquinone + H2O  (cytosol)
   Genes: 1005526.3.3600.peg
   MetaNetX MNXR80794

12. 2-octaprenyl-6-methoxyphenol hydroxylase (anaerobic), EC 1.14.13.-
   2-Octaprenyl-6-methoxyphenol + 2 ATP + 3 H2O + NAD+ => 2-Octaprenyl-6-methoxy-1,4-benzoquinol + 2 ADP + 3 H+ + NADH + 2 phosphate  (cytosol)

13. 2-Octaprenyl-6-methoxy-benzoquinol methylase, EC 2.1.1.201
   2-Octaprenyl-6-methoxy-1,4-benzoquinol + S-Adenosyl-L-methionine => 2-Octaprenyl-3-methyl-6-methoxy- 1,4-benzoquinol + S-Adenosyl-L-homocysteine + H+  (cytosol)
   MetaNetX MNXR69584

14. 2-Octaprenyl-3-methyl-6-methoxy-1,4-benzoquinol hydroxylase (anaerobic), EC 1.14.13.-
   2-Octaprenyl-3-methyl-6-methoxy- 1,4-benzoquinol + 2 ATP + 3 H2O + NAD+ => 2-Octaprenyl-3-methyl-5-hydroxy-6-methoxy-1,4-benzoquinol + 2 ADP + 3 H+ + NADH + 2 phosphate  (cytosol)
   MetaNetX MNXR69587

15. Chorismate pyruvate lyase, EC 4.1.3.40
   chorismate => 4-hydroxybenzoate + Pyruvate  (cytosol)
   Genes: 1005526.3.4813_1.peg
   MetaNetX MNXR1161

16. Hydroxybenzoate octaprenyltransferase, EC 2.5.1.39
   4-hydroxybenzoate + all-trans-Octaprenyl diphosphate => 3-Octaprenyl-4-hydroxybenzoate + Diphosphate  (cytosol)
   Genes: 1005526.3.4814_4.peg
   MetaNetX MNXR55621

17. Octaprenyl-hydroxybenzoate decarboxylase, EC 4.1.1.-
   3-Octaprenyl-4-hydroxybenzoate + H+ => 2-Octaprenylphenol + CO2  (cytosol)
   Genes: 1005526.3.4609_6.peg
   MetaNetX MNXR3978

18. 2-Octaprenylphenol hydroxylase (anaerobic)
   2-Octaprenylphenol + 2 ATP + 3 H2O + NAD+ => 2-Octaprenyl-6-hydroxyphenol + 2 ADP + 3 H+ + NADH + 2 phosphate  (cytosol)
   MetaNetX MNXR3981

19. 2 succinyl 6 hydroxy 2 4 cyclohexadiene 1 carboxylate synthase, EC 4.2.99.20, 2.2.1.9
   2-Oxoglutarate + H+ + Isochorismate <=> 2-Succinyl-6-hydroxy-2,4-cyclohexadiene-1-carboxylate + CO2 + Pyruvate  (cytosol)
   MetaNetX MNXR27537

20. O-succinylbenzoate-CoA synthase, EC 4.2.1.-
   2-Succinyl-6-hydroxy-2,4-cyclohexadiene-1-carboxylate => H2O + o-Succinylbenzoate  (cytosol)
   Genes: 1005526.3.2953.peg
   MetaNetX MNXR4945

21. o-succinylbenzoate-CoA ligase, EC 6.2.1.26
   ATP + CoA + o-Succinylbenzoate => AMP + Diphosphate + O-Succinylbenzoyl-CoA  (cytosol)
   Genes: 1005526.3.2952.peg
   MetaNetX MNXR4944

22. 1,4-dihydroxy-2-naphthoyl-CoA synthase
   H+ + O-Succinylbenzoyl-CoA => 1,4-Dihydroxy-2-naphthoyl-CoA + H2O  (cytosol)
   Genes: ECTW14301_RS10580

23. 1,4-dihydroxy-2-naphthoyl-CoA hydrolase
   1,4-Dihydroxy-2-naphthoyl-CoA + H2O => CoA + 1,4-Dihydroxy-2-naphthoate + H+  (cytosol)
   Genes: 1005526.3.2190.peg

24. naphthoate synthase, EC 4.1.3.36
   O-Succinylbenzoyl-CoA => CoA + 1,4-Dihydroxy-2-naphthoate  (cytosol)
   Genes: 1005526.3.2954.peg
   MetaNetX MNXR3857

25. isochorismate synthase, EC 5.4.99.6
   chorismate <=> Isochorismate  (cytosol)
   Genes: 1005526.3.724.peg or 1005526.3.2957.peg
   MetaNetX MNXR3070

26. 2-succinyl-5-enolpyruvyl-6-hydroxy-3-cyclohexene-1-carboxylic-acid synthase, EC 2.2.1.9
   2-Oxoglutarate + H+ + Isochorismate => 2-Succinyl-5-enolpyruvyl-6-hydroxy-3-cyclohexene-1-carboxylate + CO2  (cytosol)
   Genes: 1005526.3.2956.peg
   MetaNetX MNXR57284

27. 2-succinyl-6-hydroxy-2,4-cyclohexadiene-1-carboxylate synthase, EC 4.2.99.20
   2-Succinyl-5-enolpyruvyl-6-hydroxy-3-cyclohexene-1-carboxylate => 2-Succinyl-6-hydroxy-2,4-cyclohexadiene-1-carboxylate + Pyruvate  (cytosol)
   Genes: 1005526.3.2955.peg
   MetaNetX MNXR57288

Genes: 1005526.3.799_16.peg, 1005526.3.3600.peg, 1005526.3.4601.peg, 1005526.3.4813_1.peg, 1005526.3.4704.peg, ECTW14301_RS10580, 1005526.3.2919_11.peg, 1005526.3.4814_4.peg, 1005526.3.724.peg, 1005526.3.2957.peg, 1005526.3.2190.peg, 1005526.3.2954.peg, 1005526.3.4609_6.peg, 1005526.3.2956.peg, 1005526.3.2955.peg, 1005526.3.2952.peg, 1005526.3.2953.peg

Subsystem: Ubiquinone and other terpenoid-quinone biosynthesis